AGORA2 Escherichia coli 2780750: Fluorobenzoate degradation
Organism: Escherichia coli 2780750
3 reactions and 1 gene.

reaction | equation | compartment | EC | gene rule | PMID
3-fluorocyclohexadiene-cis,cis-1,2-diol-1-carboxylate:NAD+oxidoreductase (decarboxylating) | 3-Fluorocyclohexadiene-cis,cis-1,2-diol-1-carboxylate + NAD+ => 3-Fluorocatechol + CO2 + NADH | cytosol | - | WP_000347652.1 | -
4-fluorocyclohexadiene-cis,cis-1,2-diol-1-carboxylate:NAD+oxidoreductase (decarboxylating) | 4-Fluorocyclohexadiene-cis,cis-1,2-diol-1-carboxylate + NAD+ <=> 4-Fluorocatechol + CO2 + NADH | cytosol | - | WP_000347652.1 | -
5-Fluorocyclohexadiene-cis,cis-1,2-diol-1-carboxylate:NAD+oxidoreductase (decarboxylating) | 5-Fluorocyclohexadiene-cis,cis-1,2-diol-1-carboxylate + NAD+ <=> 4-Fluorocatechol + CO2 + NADH | cytosol | - | WP_000347652.1 | -